Oxidative Phosphorylation in Escherichia coli str. K-12 substr. MG1655
Subsystem of iCH360 (elixir2026-project22/automatic_layout_following_our_rules), a genome-scale metabolic model of Escherichia coli str. K-12 substr. MG1655. It holds 10 reactions and 42 genes.
The model file names no subsystems; reactions are grouped by the subsystem or pathway that their identifiers have in BiGG, VMH, KEGG or MetaCyc, so a group may be only a fragment of its pathway.

1. Thioredoxin reductase (NADPH), EC 1.8.1.9, 1.6.4.5
   H+ + Nicotinamide adenine dinucleotide phosphate - reduced + Oxidized thioredoxin → Nicotinamide adenine dinucleotide phosphate + Reduced thioredoxin  (cytosol)
   Genes: trxB [b0888] and (trxA [b3781] or trxC [b2582])
   KEGG R02016; MetaNetX MNXR146526

2. NAD transhydrogenase, EC 1.6.1.3, 1.6.1.2, 1.6.1.1
   Nicotinamide adenine dinucleotide + Nicotinamide adenine dinucleotide phosphate - reduced → Nicotinamide adenine dinucleotide - reduced + Nicotinamide adenine dinucleotide phosphate  (cytosol)
   Genes: sthA [b3962]
   Rhea 11692, 11695; KEGG R00112; MetaNetX MNXR101898

3. NAD(P) transhydrogenase (periplasm), EC 1.6.1.1
   H+ [periplasm] + Nicotinamide adenine dinucleotide - reduced [cytosol] + Nicotinamide adenine dinucleotide phosphate [cytosol] → H+ [cytosol] + Nicotinamide adenine dinucleotide [cytosol] + Nicotinamide adenine dinucleotide phosphate - reduced [cytosol]
   Genes: pntB [b1602] and pntA [b1603]
   KEGG R13176; MetaNetX MNXR104805

4. ATP synthase (four protons for one ATP) (periplasm), EC 3.6.3.14
   ADP [cytosol] + 4 H+ [periplasm] + Phosphate [cytosol] ⇌ ATP [cytosol] + H2O [cytosol] + 3 H+ [cytosol]
   Genes: atpE [b3737] and atpF [b3736] and atpB [b3738] and atpC [b3731] and atpH [b3735] and atpA [b3734] and atpG [b3733] and atpD [b3732]
   MetaNetX MNXR153059

5. Cytochrome oxidase bd (ubiquinol-8: 2 protons) (periplasm)
   4 H+ [cytosol] + O2 [cytosol] + 2 Ubiquinol-8 [cytosol] → 2 H2O [cytosol] + 4 H+ [periplasm] + 2 Ubiquinone-8 [cytosol]
   Genes: (appC [b0978] and appB [b0979] and appX [b4592]) or (cydA [b0733] and cydB [b0734] and cydX [b4515] and cydH [b4602])
   KEGG R11325; MetaNetX MNXR97031

6. Cytochrome oxidase bo3 (ubiquinol-8: 4 protons) (periplasm)
   8 H+ [cytosol] + O2 [cytosol] + 2 Ubiquinol-8 [cytosol] → 2 H2O [cytosol] + 8 H+ [periplasm] + 2 Ubiquinone-8 [cytosol]
   Genes: cyoD [b0429] and cyoA [b0432] and cyoB [b0431] and cyoC [b0430]
   KEGG R11335; MetaNetX MNXR97036

7. Succinate dehydrogenase (irreversible)
   Ubiquinone-8 + Succinate → Fumarate + Ubiquinol-8  (cytosol)
   Genes: sdhA [b0723] and sdhB [b0724] and sdhC [b0721] and sdhD [b0722]
   Rhea 29190, 29189; KEGG R02164; MetaNetX MNXR99641

8. NADH dehydrogenase (ubiquinone-8 & 3 protons) (periplasm), EC 1.6.5.3
   4 H+ [cytosol] + Nicotinamide adenine dinucleotide - reduced [cytosol] + Ubiquinone-8 [cytosol] → 3 H+ [periplasm] + Nicotinamide adenine dinucleotide [cytosol] + Ubiquinol-8 [cytosol]
   Genes: nuoA [b2288] and nuoH [b2282] and nuoJ [b2280] and nuoK [b2279] and nuoL [b2278] and nuoM [b2277] and nuoN [b2276] and nuoB [b2287] and nuoC [b2286] and nuoE [b2285] and nuoF [b2284] and nuoG [b2283] and nuoI [b2281]
   KEGG R11945; MetaNetX MNXR101864

9. Cytochrome oxidase bd (menaquinol-8: 2 protons) (periplasm)
   4 H+ [cytosol] + 2 Menaquinol 8 [cytosol] + O2 [cytosol] → 2 H2O [cytosol] + 4 H+ [periplasm] + 2 Menaquinone 8 [cytosol]
   Genes: (appC [b0978] and appB [b0979] and appX [b4592]) or (cydA [b0733] and cydB [b0734] and cydX [b4515] and cydH [b4602])
   KEGG R11325; MetaNetX MNXR97032

10. NADH dehydrogenase (menaquinone-8 & 3 protons) (periplasm), EC 1.6.5.3
   4 H+ [cytosol] + Menaquinone 8 [cytosol] + Nicotinamide adenine dinucleotide - reduced [cytosol] → 3 H+ [periplasm] + Menaquinol 8 [cytosol] + Nicotinamide adenine dinucleotide [cytosol]
   Genes: nuoA [b2288] and nuoH [b2282] and nuoJ [b2280] and nuoK [b2279] and nuoL [b2278] and nuoM [b2277] and nuoN [b2276] and nuoB [b2287] and nuoC [b2286] and nuoE [b2285] and nuoF [b2284] and nuoG [b2283] and nuoI [b2281]
   KEGG R11945; MetaNetX MNXR101865

Genes: trxB, trxA, trxC, sthA, pntB, pntA, atpE, atpF, atpB, atpC, atpH, atpA, atpG, atpD, appC, appB, appX, cydA, cydB, cydX, cydH, cyoD, cyoA, cyoB, cyoC, sdhA, sdhB, sdhC, sdhD, nuoA, nuoH, nuoJ, nuoK, nuoL, nuoM, nuoN, nuoB, nuoC, nuoE, nuoF, nuoG, nuoI